Purine metabolism in Pseudomonas putida KT2440
Subsystem of Pseudomonas putida KT2440 (jmcamza/biotech-strains-gems), a genome-scale metabolic model of Pseudomonas putida KT2440. It holds 4 reactions and 2 genes.
The model file names no subsystems; reactions are grouped by the subsystem or pathway that their identifiers have in BiGG, VMH, KEGG or MetaCyc, so a group may be only a fragment of its pathway.

1. Allantoin transport in via proton symport
   Allantoin [extracellular space] + H+ [extracellular space] <-> Allantoin [cytosol] + H+ [cytosol]
   Genes: NP_746425.1

2. Deoxyadenosine kinase, EC 2.7.1.76
   ATP + Deoxyadenosine -> ADP + DAMP + H+  (cytosol)

3. Deoxyguanosine kinase, EC 2.7.1.113, 2.7.1.145, 2.7.1.74
   ATP + Deoxyguanosine -> ADP + DGMP + H+  (cytosol)

4. Gnnuc, EC 3.2.2.8
   Guanosine + H2O -> Guanine + D-Ribose  (cytosol)
   Genes: NP_744608.1

Genes: NP_746425.1, NP_744608.1